Exchange/demand reaction in Streptococcus pneumoniae GA18523
Subsystem of AGORA2 Streptococcus pneumoniae GA18523, a genome-scale metabolic model of Streptococcus pneumoniae GA18523, version 2.01. It holds 158 reactions and 107 genes.

1. Demand for ATP, Cytosolic (DM_atp_c_)
   ATP + H2O → ADP + H+ + phosphate  (cytosol)

2. DNA replication (dreplication)
   → DNA replication  (cytosol)
   Genes: SPAR54_RS09410 and SPAR54_RS12740 and SPAR54_RS07100 and unknown gene and SPAR54_RS09975 and SPAR54_RS09980 and SPAR54_RS07640 and SPAR54_RS11775 and SPAR54_RS07850 and SPAR54_RS07860 and unknown genes and SPAR54_RS13335 and SPAR54_RS08450 and unknown gene and SPAR54_RS08045 and SPAR54_RS11620 and SPAR54_RS13125 and SPAR54_RS07795 and SPAR54_RS12620 and SPAR54_RS12760 and SPAR54_RS13260 and SPAR54_RS09275

3. Protein biosynthesis (pbiosynthesis)
   → Protein biosynthesis  (cytosol)
   Genes: SPAR54_RS14100 and SPAR54_RS06520 and SPAR54_RS08460 and SPAR54_RS04710 and SPAR54_RS06345 and SPAR54_RS04655 and SPAR54_RS04645 and SPAR54_RS04680 and SPAR54_RS04765 and SPAR54_RS05695 and SPAR54_RS04720 and SPAR54_RS04955 and SPAR54_RS04770 and SPAR54_RS12450 and SPAR54_RS06295 and SPAR54_RS13535 and SPAR54_RS04695 and SPAR54_RS07145 and SPAR54_RS08455 and SPAR54_RS04950 and SPAR54_RS05690 and SPAR54_RS09405 and SPAR54_RS13670 and SPAR54_RS04880 and SPAR54_RS08140 and SPAR54_RS07925 and SPAR54_RS04735 and SPAR54_RS11850 and SPAR54_RS03675 and SPAR54_RS04015 and SPAR54_RS07345 and SPAR54_RS03635 and SPAR54_RS06860 and SPAR54_RS11920 and SPAR54_RS04745 and SPAR54_RS06285 and SPAR54_RS07340 and SPAR54_RS06235 and SPAR54_RS13815 and (SPAR54_RS07280 or SPAR54_RS12340 or SPAR54_RS03560) and SPAR54_RS12520 and SPAR54_RS08865 and SPAR54_RS04715 and SPAR54_RS04660 and SPAR54_RS11730 and SPAR54_RS04700 and SPAR54_RS08445 and SPAR54_RS12715 and SPAR54_RS04685 and SPAR54_RS04730 and SPAR54_RS09020 and SPAR54_RS08840 and SPAR54_RS04725 and SPAR54_RS05580 and SPAR54_RS04670 and SPAR54_RS13510 and SPAR54_RS13480 and SPAR54_RS04665 and SPAR54_RS05075 and SPAR54_RS12345 and SPAR54_RS04675 and SPAR54_RS04785 and SPAR54_RS04650 and SPAR54_RS14095 and unknown gene and SPAR54_RS04740 and SPAR54_RS12405 and SPAR54_RS11970 and SPAR54_RS04690 and SPAR54_RS12705 and SPAR54_RS10825 and SPAR54_RS05685 and SPAR54_RS05070 and SPAR54_RS13540 and SPAR54_RS04775 and SPAR54_RS04705 and SPAR54_RS05710

4. RNA transcription (rtranscription)
   → RNA transcription  (cytosol)
   Genes: SPAR54_RS06160 and unknown gene and SPAR54_RS04780 and SPAR54_RS11625 and SPAR54_RS11165 and SPAR54_RS10680 and SPAR54_RS13165 and unknown gene and SPAR54_RS13265 and unknown gene and SPAR54_RS08185 and SPAR54_RS08540 and SPAR54_RS13170

Boundary reactions, cytosol, leaves the system: 5-deoxyribose; 5-Methylthio-D-ribose; Hydroquinone; Sodium; L-homocysteine; Ubiquinol-8; teichuronic acid (GlcA + GalNac, 45 repeating unit).

Boundary reactions, cytosol, both ways: 4,5-dihydroxy-2,3-pentanedione; Produced biomass; Peptidoglycan polymer (n-1 subunits).

Boundary reactions, extracellular space, both ways: meso-2,6-Diaminoheptanedioate; 4-Aminobenzoate; 4-Amino-5-hydroxymethyl-2-methylpyrimidine; 7-Aminoclonazepam; Tyr-194 of apo-glycogenin protein (primer for glycogen synthesis); Acetate; Acetaldehyde; N-acetyl-D-glucosamine; N-acetylneuraminate; Adenine; Adenosylcobalamin; L-alanine; L-alanyl-L-aspartate; L-alanyl-L-glutamine; L-alanyl-L-glutamate; L-alanylglycine; L-alanyl-L-histidine; L-alanyl-L-leucine; L-alanyl-L-threonine; 7-Amino Nitrozepam; L-arabinose; Arbutin; L-arginine; L-asparagine; L-aspartate; Biotin; calcium(2+); Cadmium; cellobiose; L-cysteinylglycine; Chloramphenicol; Chloride; Carbon dioxide; Co2+; Cu2+; L-cysteine; Clonazepam; Gemcitabine; 2,2-Difluorodeoxyuridine; Ethanol; formaldehyde; Fe2+; Fe3+; Folate; Formate; D-Fructose; D-Galactose; galactitol; D-Glucosamine; glycolaldehyde; D-glucose; D-glucuronate; L-glutamine; L-glutamate; Glycine; Glycyl-L-asparagine; Glycyl-L-aspartate; glycine betaine; Glycerol; Gly-Cys; Glycyl-L-glutamine; Glycyl-L-glutamate; glycogen, structure 2 (glycogenin-1,6-{7[1,4-Glc], 4[1,4-Glc]}); glycogen, structure 4 (glycogenin-1,6-{2[1,4-Glc], [1,4-Glc]}); glycogen, structure 5 (glycogenin-2[1,4-Glc]); Glycylleucine; Glycyl-L-methionine; Glycylphenylalanine; Glycylproline; Glycyl-L-tyrosine; proton; Water; Hydrogen sulfide; hyaluronan; hyaluronan degradation product 1; hyaluronan biosynthesis, precursor 1; Hg2+; L-histidine; L-isoleucine; Chicory inulin; potassium; Kestose (2 fru, 1 glc inulin-type fructo-oligosaccharide); Kestopentaose (4 fru, 1 glc inulin-type fructo-oligosaccharide); Kestotetraose (3 fru, 1 glc inulin-type fructo-oligosaccharide); L-lactate; Lactulose; Lactose; L-leucine; L-lysine; Maltose; Maltohexaose; maltotriose; D-Mannose; mannotriose (beta-1,4); D-Methionine; L-methionine; L-methionyl-L-alanine; L-methionine-R-sulfoxide; L-Methionine Sulfoxide; magnesium; Mn2+; D-Mannitol; Menaquinone 7; Sodium; Nicotinate; Nicotinamide; Nitrosochloramphenicol; Ammonium; NMN; Nitrate; Nitrazepam, Benzalin, Neozepam; O2; Ornithine; Lead; L-phenylalanine; Protoheme; hydrogenphosphate; (R)-Pantothenate; L-proline; Putrescine; Pyridoxine; Ubiquinone-8; Raffinose; Riboflavin; Salicin; D-glucitol; sulfate; Spermidine; Stachyose; Succinate; Sucrose; Thiamin; L-threonine; trimethylamine; Trimethylamine N-oxide; Trehalose; L-tryptophan; L-tyrosine; uracil; Urea; L-valine; Xanthine; aldehydo-D-xylose; Zinc.

Genes: SPAR54_RS09410, SPAR54_RS12740, SPAR54_RS07100, SPAR54_RS09975, SPAR54_RS09980, SPAR54_RS07640, SPAR54_RS11775, SPAR54_RS07850, SPAR54_RS07860, SPAR54_RS13335, SPAR54_RS08450, SPAR54_RS08045, SPAR54_RS11620, SPAR54_RS13125, SPAR54_RS07795, SPAR54_RS12620, SPAR54_RS12760, SPAR54_RS13260, SPAR54_RS09275, SPAR54_RS14100, SPAR54_RS06520, SPAR54_RS08460, SPAR54_RS04710, SPAR54_RS06345, SPAR54_RS04655, SPAR54_RS04645, SPAR54_RS04680, SPAR54_RS04765, SPAR54_RS05695, SPAR54_RS04720, SPAR54_RS04955, SPAR54_RS04770, SPAR54_RS12450, SPAR54_RS06295, SPAR54_RS13535, SPAR54_RS04695, SPAR54_RS07145, SPAR54_RS08455, SPAR54_RS04950, SPAR54_RS05690, SPAR54_RS09405, SPAR54_RS13670, SPAR54_RS04880, SPAR54_RS08140, SPAR54_RS07925, SPAR54_RS04735, SPAR54_RS11850, SPAR54_RS03675, SPAR54_RS04015, SPAR54_RS07345, SPAR54_RS03635, SPAR54_RS06860, SPAR54_RS11920, SPAR54_RS04745, SPAR54_RS06285, SPAR54_RS07340, SPAR54_RS06235, SPAR54_RS13815, SPAR54_RS07280, SPAR54_RS12340, SPAR54_RS03560, SPAR54_RS12520, SPAR54_RS08865, SPAR54_RS04715, SPAR54_RS04660, SPAR54_RS11730, SPAR54_RS04700, SPAR54_RS08445, SPAR54_RS12715, SPAR54_RS04685, SPAR54_RS04730, SPAR54_RS09020, SPAR54_RS08840, SPAR54_RS04725, SPAR54_RS05580, SPAR54_RS04670, SPAR54_RS13510, SPAR54_RS13480, SPAR54_RS04665, SPAR54_RS05075, SPAR54_RS12345, SPAR54_RS04675, SPAR54_RS04785, SPAR54_RS04650, SPAR54_RS14095, SPAR54_RS04740, SPAR54_RS12405, SPAR54_RS11970, SPAR54_RS04690, SPAR54_RS12705, SPAR54_RS10825, SPAR54_RS05685, SPAR54_RS05070, SPAR54_RS13540, SPAR54_RS04775, SPAR54_RS04705, SPAR54_RS05710, SPAR54_RS06160, SPAR54_RS04780, SPAR54_RS11625, SPAR54_RS11165, SPAR54_RS10680, SPAR54_RS13165, SPAR54_RS13265, SPAR54_RS08185, SPAR54_RS08540, SPAR54_RS13170